Transport, Outer Membrane in an organism or community that the file does not name
Subsystem of SRR9274826.asm1 (Gibbons-Lab/2021_microbiome_course_data), a genome-scale metabolic model of an organism or community that the file does not name. It holds 19 reactions.
The model file names no subsystems; reactions are grouped by the subsystem or pathway that their identifiers have in BiGG, VMH, KEGG or MetaCyc, so a group may be only a fragment of its pathway.

1. 2 5 diketo D gluconate transport via diffusion  extracellular to periplasm (25DKGLCNtex)
   2,5-diketo-D-gluconate [extracellular space] ⇌ 2,5-diketo-D-gluconate [periplasm]

2. Ketogluconate transport via diffusion  extracellular to periplasm (2DHGLCNtex)
   2-Dehydro-D-gluconate [extracellular space] ⇌ 2-Dehydro-D-gluconate [periplasm]
   MetaNetX MNXR94791

3. 3OXOADPt LPAREN ex RPAREN (3OXOADPt_ex)
   3-Oxoadipate [extracellular space] ⇌ 3-Oxoadipate [periplasm]
   MetaNetX MNXR94968

4. 4-Hydroxybenzoate transport (extracellular) (4HBZtex)
   4-Hydroxybenzoate [extracellular space] ⇌ 4-Hydroxybenzoate [periplasm]
   MetaNetX MNXR95013

5. Beta Alaninamide transport via diffusion  extracellular to periplasm (BLAMDtex)
   Beta Alaninamide [extracellular space] ⇌ Beta Alaninamide [periplasm]

6. Benzyl alcohol transport via diffusion (extraorganism to periplasm) (BZALCtex)
   Benzyl alcohol [periplasm] ⇌ Benzyl alcohol [extracellular space]
   MetaNetX MNXR96361

7. Co transport via diffusion (extracellular to periplasm) (COt_1)
   Carbon monoxide [extracellular space] ⇌ Carbon monoxide [periplasm]
   Genes: none (spontaneous)
   MetaNetX MNXR96863

8. Creatine transport via diffusion  extracellular to periplasm (CREATtex)
   Creatine cytosol [extracellular space] ⇌ Creatine cytosol [periplasm]

9. Creatinine transport via diffusion  extracellular to periplasm (CRTNtex)
   Creatinine [extracellular space] ⇌ Creatinine [periplasm]

10. Ferric-dicitrate transport via ton system (extracellular) (FE3DCITtonex)
   Fe(III)dicitrate [extracellular space] + H+ [periplasm] → Fe(III)dicitrate [periplasm] + H+ [cytosol]
   MetaNetX MNXR99509

11. Fe-enterobactin transport via ton system (extracellular) (FEENTERtonex)
   Fe-enterobactin [extracellular space] + H+ [periplasm] → Fe-enterobactin [periplasm] + H+ [cytosol]
   MetaNetX MNXR99549

12. Glutarate transport via diffusion  extracellular to periplasm (GLUTARtex)
   Glutarate [extracellular space] ⇌ Glutarate [periplasm]

13. Bicarbonate transport via diffusion (extracellular to periplasm) (HCO3tex)
   Bicarbonate [extracellular space] ⇌ Bicarbonate [periplasm]
   Rhea 28695, 28696; MetaNetX MNXR100484

14. Indole 3 acetate transport  exterior (IND3ACtex)
   Indole 3 acetate [periplasm] ⇌ Indole 3 acetate [extracellular space]

15. Maltohexaose transport via diffusion (extracellular to periplasm) irreversible (MALTHXtexi)
   Maltohexaose [extracellular space] → Maltohexaose [periplasm]
   MetaNetX MNXR101354

16. MaltoseMaltotriose transport via diffusion (extracellular to periplasm) irreversible (MALTtexi)
   Maltose [extracellular space] → Maltose [periplasm]
   Rhea 33171, 33172; MetaNetX MNXR101364

17. R 3 Hydroxy acid transport diffusion C142  extracellularperiplasm (RHA142tex)
   3 hydroxy 5Z 8Z tetradecedienic acid [periplasm] ⇌ 3 hydroxy 5Z 8Z tetradecedienic acid [extracellular space]

18. Salmochelin S4 Fe III transport via ton system extracellular (SALCHS4FEtonex)
   H+ [periplasm] + Salmochelin-S4-Fe-III [extracellular space] → H+ [cytosol] + Salmochelin-S4-Fe-III [periplasm]
   MetaNetX MNXR104258

19. Trinitrotoluene transport via diffusion  extracellular to periplasm  irreversible (TNTtex)
   2 4 6 Trinitrotoluene [extracellular space] → 2 4 6 Trinitrotoluene [periplasm]